L-methionine biosynthesis I in Veillonella sp. oral taxon 158 str. F0412
Subsystem of Generated by homology with MetaCyc database (JunGeng/Microbiota-D3), a genome-scale metabolic model of Veillonella sp. oral taxon 158 str. F0412. It holds 3 reactions and 3 genes.

1. cob(I)alamin-dependent methionine synthase (HOMOCYSMETB12-RXN), EC 2.1.1.13
   5-METHYL-THF-GLU-N + L-homocysteine → L-methionine + H4PteGlun  (system)
   Genes: WP_009351552.1

2. 2-iminopropanoate deaminase (RXN-15127), EC 3.5.99.10
   2-iminopropanoate + H2O → ammonium + pyruvate  (system)
   Genes: WP_009352096.1

3. cystathionine gamma-synthase;cystathionine gamma-lyase;O-succinylhomoserine(thiol)-lyase (O-SUCCHOMOSERLYASE-RXN), EC 2.5.1.48
   L-cysteine + O-succinyl-L-homoserine ⇌ L-cystathionine + H+ + succinate  (system)
   Genes: WP_009352042.1